Alternate Carbon and Nitrogen source, D Amino acids Metabolism in an organism or community that the file does not name
Subsystem of SRR9205581.asm1 (Gibbons-Lab/2021_microbiome_course_data), a genome-scale metabolic model of an organism or community that the file does not name. It holds 3 reactions and 1 gene.
The model file names no subsystems; reactions are grouped by the subsystem or pathway that their identifiers have in BiGG, VMH, KEGG or MetaCyc, so a group may be only a fragment of its pathway.

- L-Cysteine ⇌ D-Cysteine in the cytosol. Cysteine racemase, encoded by k141_37_149.
- L-Methionine ⇌ D-Methionine in the cytosol. Methionine racemase, encoded by k141_37_149.
- FAD + H2O + D-Methionine → 2-keto-4-methylthiobutyrate + FADH2 + Ammonium in the cytosol. D Amino acid dehydrogenase  D met, no gene assigned.